Glycine, serine, alanine, and threonine metabolism in Streptomyces coelicolor A3(2)
Subsystem of iMK1208 (Sco-GEM), a genome-scale metabolic model of Streptomyces coelicolor A3(2). It holds 3 reactions and 4 genes.
The model file names no subsystems; reactions are grouped by the subsystem or pathway that their identifiers have in BiGG, VMH, KEGG or MetaCyc, so a group may be only a fragment of its pathway.

- L-Serine + 5,6,7,8-Tetrahydrofolate -> Glycine + H2O + 5,10-Methylenetetrahydrofolate in the cytoplasm. glycine hydroxymethyltransferase, encoded by SCO4837 or SCO5470 or SCO5364.
- L-Allo-threonine -> Acetaldehyde + Glycine in the cytoplasm. L-allo-Threonine Aldolase, encoded by SCO1087 or SCO4837 or SCO5470 or SCO5364.
- L-Threonine -> Acetaldehyde + Glycine in the cytoplasm. Threonine aldolase, encoded by SCO1087 or SCO4837 or SCO5470 or SCO5364.

Genes: SCO4837, SCO5470, SCO5364, SCO1087